Fatty acid elongation in Listeria monocytogenes serotype 1/2a str. 10-0933
Subsystem of 1196169.3 (emmamglass/PATHGENN), a genome-scale metabolic model of Listeria monocytogenes serotype 1/2a str. 10-0933. It holds 9 reactions and 4 genes.
The model file names no subsystems; reactions are grouped by the subsystem or pathway that their identifiers have in BiGG, VMH, KEGG or MetaCyc, so a group may be only a fragment of its pathway.
Gene identifiers with a prefix, such as nfl:COO91_01788, appear to be sequence matches in KEGG and can belong to other species.

1. Palmitoyl-Coa Deacylase (rxn20503_c), EC 3.1.2.2, 3.1.2.22
   Palmitoyl-CoA + H2O → Palmitate + CoA + H+  (cytosol)
   Genes: nfl:COO91_01788 or vbc:C5Q97_20690

2. Enoyl-Coa Hydratase (C8:0) (rxn34729_c), EC 4.2.1.17, 4.2.1.74
   (S)-Hydroxyoctanoyl-CoA ⇌ (2E)-Octenoyl-CoA + H2O  (cytosol)
   Genes: dex:HWD60_13890

3. Enoyl-Coa Hydratase (C6:0) (rxn34728_c), EC 4.2.1.-, 4.2.1.17, 4.2.1.74
   (S)-Hydroxyhexanoyl-CoA ⇌ (2E)-Hexenoyl-CoA + H2O  (cytosol)
   Genes: dex:HWD60_13890

4. Enoyl-Coa Hydratase (C14:0) (rxn34732_c), EC 4.2.1.17, 4.2.1.74
   (S)-3-Hydroxytetradecanoyl-CoA ⇌ (2E)-Tetradecenoyl-CoA + H2O  (cytosol)
   Genes: dex:HWD60_13890

5. Enoyl-Coa Hydratase (C12:0) (rxn34731_c), EC 4.2.1.17, 4.2.1.74
   (S)-3-Hydroxydodecanoyl-CoA ⇌ (2E)-Dodecenoyl-CoA + H2O  (cytosol)
   Genes: dex:HWD60_13890

6. Enoyl-Coa Hydratase (C10:0) (rxn34730_c), EC 4.2.1.17, 4.2.1.74
   (S)-Hydroxydecanoyl-CoA ⇌ (2E)-Decenoyl-CoA + H2O  (cytosol)
   Genes: dex:HWD60_13890

7. (3S)-3-Hydroxyacyl-CoA hydro-lyase (rxn06216_c), EC 4.2.1.-, 4.2.1.134, 4.2.1.17
   (S)-3-Hydroxyacyl-CoA ⇌ trans-2-Enoyl-CoA + H2O  (cytosol)
   Genes: dex:HWD60_13890

8. Enoyl-Coa Hydratase (C16:0) (rxn34733_c), EC 4.2.1.17, 4.2.1.74
   (S)-3-Hydroxyhexadecanoyl-CoA ⇌ (2E)-Hexadecenoyl-CoA + H2O  (cytosol)
   Genes: dex:HWD60_13890

9. Acetyl-Coa C-Acyltransferase, Putative / 3-Ketoacyl-Coa Thiolase, Putative (rxn19980_c), EC 2.3.1.16, 2.3.1.9
   Acetyl-CoA + Butyryl-CoA ⇌ 3-Oxohexanoyl-CoA + CoA  (cytosol)
   Genes: lmt:LMRG_00866